A KEGG organism pathway
Organism: Streptococcus sp. KHUD_013
Derived from the reference map by orthology, which does not show that the pathway is active here.
Only part of this genome's gene assignments is listed here.

Reactions
- L-Asparagine => L-Asparaginyl-tRNA(Asn). ATP + L-Asparagine + tRNA(Asn) <=> AMP + Diphosphate + L-Asparaginyl-tRNA(Asn) (R03648, EC 6.1.1.22). Catalysed by asparaginyl-tRNA synthetase: asnS (ACOXXR_04330).
- L-Asparaginyl-tRNA(Asn) => L-Aspartyl-tRNA(Asn). L-Asparaginyl-tRNA(Asn) + L-Glutamate + Orthophosphate + ADP <=> L-Aspartyl-tRNA(Asn) + L-Glutamine + ATP + H2O (R04212, EC 6.3.5.6). Catalysed by aspartyl-tRNA(Asn)/glutamyl-tRNA(Gln) amidotransferase subunit B: gatB (ACOXXR_01930).
- L-Glutamate => L-Glutamyl-tRNA(Gln). ATP + L-Glutamate + tRNA(Gln) <=> AMP + Diphosphate + L-Glutamyl-tRNA(Gln) (R03651, EC 6.1.1.24). Catalysed by nondiscriminating glutamyl-tRNA synthetase: gltX (ACOXXR_00820).
- Glutaminyl-tRNA => L-Glutamyl-tRNA(Gln). Glutaminyl-tRNA + L-Glutamate + Orthophosphate + ADP <=> L-Glutamyl-tRNA(Gln) + L-Glutamine + ATP + H2O (R03905, EC 6.3.5.7). Catalysed by aspartyl-tRNA(Asn)/glutamyl-tRNA(Gln) amidotransferase subunit B: gatB.
- L-Glutamate => L-Glutamyl-tRNA(Glu). tRNA(Glu) + L-Glutamate + ATP <=> L-Glutamyl-tRNA(Glu) + Diphosphate + AMP (R05578, EC 6.1.1.24). Catalysed by nondiscriminating glutamyl-tRNA synthetase: gltX.

The pathway described above: Aminoacyl-tRNA biosynthesis - Streptococcus sp. KHUD_013
KEGG pathway stkk00970
Class: Genetic Information Processing > Translation
